Reactions with no subsystem in an organism or community that the file does not name
Subsystem of EcanceriGB1 (maureencarey/paradigm), a genome-scale metabolic model of an organism or community that the file does not name. It holds 8 reactions.

1. protein aggregate reaction for biomass (protein_bm)
   0.1364 L-Alanyl-tRNA(Ala) [cytoplasm] + 0.1349 L-Arginyl-tRNA(Arg) [cytoplasm] + 0.6245 L-Asparaginyl-tRNA(Asn) [cytoplasm] + 0.2994 L-Aspartyl-tRNA(Asp) [cytoplasm] + 0.0674 L-Cysteinyl-tRNA(Cys) [cytoplasm] + 0.1 N Formylmethionyl tRNA [cytosol] + 0.1353 L-Glutaminyl-tRNA(Gln) [cytoplasm] + 0.3505 L-Glutamyl-tRNA(Glu) [cytoplasm] + 0.1827 Glycyl-tRNA(Gly) [cytoplasm] + 0.1063 L-Histidyl-tRNA(His) [cytoplasm] + 0.3566 L-Isoleucyl-tRNA(Ile) [cytoplasm] + 0.3405 L-Leucyl-tRNA(Leu) [cytoplasm] + 0.5124 L-Lysine-tRNA (Lys) [cytoplasm] + 0.1019 L-Methionyl-tRNA (Met) [cytoplasm] + 0.1823 L-Phenylalanyl-tRNA(Phe) [cytoplasm] + 0.1085 L-Prolyl-tRNA(Pro) [cytoplasm] + 0.3055 L-Seryl-tRNA(Ser) [cytoplasm] + 0.2045 L-Threonyl-tRNA(Thr) [cytoplasm] + 0.02095 L-Tryptophanyl-tRNA(Trp) [cytoplasm] + 0.1379 L-Tyrosyl-tRNA(Tyr) [cytoplasm] + 0.203 L-Valyl-tRNA(Val) [cytoplasm] -> protein [cytosol]

2. dgl_prod4
   1 2 Diacyl sn glycerol ditetradec 7 enoyl n C141 -> diacyl - phosphatidylglycerol (total)  (cytosol)

3. lipid aggregate reaction for biomass (lipid_bm)
   diacyl - phosphatidylglycerol (total) -> lipid  (cytosol)

4. dgl_prod1
   diacylglycerols (total) -> diacyl - phosphatidylglycerol (total)  (cytosol)

5. dgl_prod2
   1 2 Diacyl sn glycerol didodecanoyl n C120 -> diacyl - phosphatidylglycerol (total)  (cytosol)

6. dgl_prod3
   1 2 Diacyl sn glycerol ditetradecanoyl n C140 -> diacyl - phosphatidylglycerol (total)  (cytosol)

7. Cysteine lyase (nadph) (CYSLY3)
   L-Cysteine + H+ + NADPH -> L-Alanine + Hydrogen sulfide + NADP+  (cytoplasm)
   MetaNetX MNXR97005

8. generic_biomass
   0.1364 L-Alanine [cytoplasm] + 0.1349 L-Arginine [cytoplasm] + 0.6245 L-Asparagine [cytoplasm] + 0.2994 L-Aspartate [cytoplasm] + 60.01 ATP [cytoplasm] + 0.0674 L-Cysteine [cytoplasm] + 0.1353 L-Glutamine [cytoplasm] + 0.3505 L-Glutamate [cytoplasm] + 0.1827 Glycine [cytoplasm] + 0.1063 L-Histidine [cytoplasm] + 0.3566 L-Isoleucine [cytoplasm] + 0.3405 L-Leucine [cytoplasm] + 0.5124 L-Lysine [cytoplasm] + 0.1019 L-Methionine [cytoplasm] + 0.1823 L-Phenylalanine [cytoplasm] + 0.1085 L-Proline [cytoplasm] + 0.3055 L-Serine [cytoplasm] + 0.2045 L-Threonine [cytoplasm] + 0.02095 L-Tryptophan [cytoplasm] + 0.1379 L-Tyrosine [cytoplasm] + 0.203 L-Valine [cytoplasm] -> 59.81 ADP [cytoplasm] + biomass [cytosol] + 59.81 H+ [cytoplasm] + 59.806 Phosphate [cytoplasm]